# Metabolic pathways - Mycobacterium sp. JS623 (part 5 of 10)
KEGG pathway msa01100
Organism: Mycobacterium sp. JS623 (Prokaryotes > Bacteria > Actinomycetota > Mycobacterium)
Derived from the reference map by orthology, which does not show that the pathway is active here.

Cobalamin biosynthesis, aerobic, uroporphyrinogen III => precorrin 2 => cobyrinate a,c-diamide (module M00925, partly present):
(11) Hydrogenobyrinate a,c diamide <=> Cob(II)yrinate a,c diamide. Hydrogenobyrinate a,c diamide + Cobalt ion + ATP + H2O <=> Cob(II)yrinate a,c diamide + Orthophosphate + ADP + H+ (R05227, EC 6.6.1.2). Catalysed by cobaltochelatase CobN: Mycsm_03705.

Heme biosynthesis, plants and bacteria, glutamate => heme (module M00121, partly present):
(1) L-Glutamate <=> L-Glutamyl-tRNA(Glu). tRNA(Glu) + L-Glutamate + ATP <=> L-Glutamyl-tRNA(Glu) + Diphosphate + AMP (R05578, EC 6.1.1.17). Catalysed by glutamyl-tRNA synthetase: Mycsm_02253, Mycsm_06087.
(2) L-Glutamyl-tRNA(Glu) <=> (S)-4-Amino-5-oxopentanoate. Reaction R04109 (Mycsm_00563), as in step 1 of module M00926.
(3) (S)-4-Amino-5-oxopentanoate <=> 5-Aminolevulinate. Reaction R02272 (Mycsm_00579), as in step 2 of module M00926.
(4) 5-Aminolevulinate <=> Porphobilinogen. Reaction R00036 (Mycsm_00566), as in step 3 of module M00926.
(5) Porphobilinogen <=> Hydroxymethylbilane. Reaction R00084 (Mycsm_00564), as in step 4 of module M00926.
(6) Hydroxymethylbilane <=> Uroporphyrinogen III. Reaction R03165 (Mycsm_00224, Mycsm_00565), as in step 5 of module M00926.
(7) Uroporphyrinogen III <=> Coproporphyrinogen III. Reaction R03197 (Mycsm_02632), as in step 6 of module M00926.
(8) Coproporphyrinogen III <=> Protoporphyrinogen IX. Reaction R03220 or R06895. No gene is listed for this step.
(9) Protoporphyrinogen IX <=> Protoporphyrin. Protoporphyrinogen IX + 3 Oxygen <=> Protoporphyrin + 3 Hydrogen peroxide (R03222, EC 1.3.3.4). Catalysed by protoporphyrinogen/coproporphyrinogen III oxidase: Mycsm_02633.
(10) Protoporphyrin <=> Heme. Protoporphyrin + Fe2+ <=> Heme + 2 H+ (R00310, EC 4.98.1.1). Catalysed by protoporphyrin/coproporphyrin ferrochelatase: Mycsm_02908.

Riboflavin biosynthesis, plants and bacteria, GTP => riboflavin/FMN/FAD (module M00125, partly present):
(1) GTP <=> 2,5-Diamino-6-(5-phospho-D-ribosylamino)pyrimidin-4(3H)-one. GTP + 4 H2O <=> Formate + 2,5-Diamino-6-(5-phospho-D-ribosylamino)pyrimidin-4(3H)-one + 2 Orthophosphate (R00425, EC 3.5.4.25). Catalysed by 3,4-dihydroxy 2-butanone 4-phosphate synthase / GTP cyclohydrolase II: Mycsm_01820, Mycsm_02849, Mycsm_05189.
(2) 2,5-Diamino-6-(5-phospho-D-ribosylamino)pyrimidin-4(3H)-one <=> 5-Amino-6-(5'-phosphoribosylamino)uracil. 2,5-Diamino-6-(5-phospho-D-ribosylamino)pyrimidin-4(3H)-one + H2O <=> 5-Amino-6-(5'-phosphoribosylamino)uracil + Ammonia (R03459, EC 3.5.4.26). Catalysed by diaminohydroxyphosphoribosylaminopyrimidine deaminase / 5-amino-6-(5-phosphoribosylamino)uracil reductase: Mycsm_02841.
(3) 5-Amino-6-(5'-phosphoribosylamino)uracil <=> 5-Amino-6-(5'-phospho-D-ribitylamino)uracil. 5-Amino-6-(5'-phospho-D-ribitylamino)uracil + NADP+ <=> 5-Amino-6-(5'-phosphoribosylamino)uracil + NADPH + H+ (R03458, EC 1.1.1.193). Catalysed by diaminohydroxyphosphoribosylaminopyrimidine deaminase / 5-amino-6-(5-phosphoribosylamino)uracil reductase: Mycsm_02841.
(4) 5-Amino-6-(5'-phospho-D-ribitylamino)uracil <=> 5-Amino-6-(1-D-ribitylamino)uracil. Reaction R07280. No gene is listed for this step.
(5) New starting compound: D-Ribulose 5-phosphate <=> L-3,4-Dihydroxybutan-2-one 4-phosphate. D-Ribulose 5-phosphate <=> L-3,4-Dihydroxybutan-2-one 4-phosphate + Formate (R07281, EC 4.1.99.12). Catalysed by 3,4-dihydroxy 2-butanone 4-phosphate synthase / GTP cyclohydrolase II: Mycsm_01820, Mycsm_02849, Mycsm_05189.
(6) 5-Amino-6-(1-D-ribitylamino)uracil + L-3,4-Dihydroxybutan-2-one 4-phosphate <=> 6,7-Dimethyl-8-(D-ribityl)lumazine. 5-Amino-6-(1-D-ribitylamino)uracil + L-3,4-Dihydroxybutan-2-one 4-phosphate <=> 6,7-Dimethyl-8-(D-ribityl)lumazine + 2 H2O + Orthophosphate (R04457, EC 2.5.1.78). Catalysed by 6,7-dimethyl-8-ribityllumazine synthase: Mycsm_02850.
(7) 6,7-Dimethyl-8-(D-ribityl)lumazine <=> Riboflavin. 2 6,7-Dimethyl-8-(D-ribityl)lumazine <=> Riboflavin + 5-Amino-6-(1-D-ribitylamino)uracil (R00066, EC 2.5.1.9). Catalysed by riboflavin synthase: Mycsm_02848.
(8) Riboflavin <=> FMN. ATP + Riboflavin <=> ADP + FMN (R00549, EC 2.7.1.26). Catalysed by riboflavin kinase / FMN adenylyltransferase: Mycsm_02494.
(9) FMN <=> FAD. ATP + FMN <=> Diphosphate + FAD (R00161, EC 2.7.7.2). Catalysed by riboflavin kinase / FMN adenylyltransferase: Mycsm_02494.

Leucine degradation, leucine => acetoacetate + acetyl-CoA (module M00036, partly present):
(1) L-Leucine <=> 4-Methyl-2-oxopentanoate. L-Leucine + 2-Oxoglutarate <=> 4-Methyl-2-oxopentanoate + L-Glutamate (R01090, EC 2.6.1.42). Catalysed by branched-chain amino acid aminotransferase: Mycsm_00269, Mycsm_03913.
(2) 4-Methyl-2-oxopentanoate + Enzyme N6-(lipoyl)lysine => [Dihydrolipoyllysine-residue (2-methylpropanoyl)transferase] S-(3-methylbutanoyl)dihydrolipoyllysine. 4-Methyl-2-oxopentanoate + Thiamin diphosphate <=> 3-Methyl-1-hydroxybutyl-ThPP + CO2 (R07601, EC 1.2.4.4). Catalysed by 2-oxoisovalerate dehydrogenase E1 component subunit alpha: Mycsm_01823, Mycsm_04389; 2-oxoisovalerate dehydrogenase E1 component subunit beta: Mycsm_01824, Mycsm_04388; 2-oxoisovalerate dehydrogenase E1 component: Mycsm_02338. Then: 3-Methyl-1-hydroxybutyl-ThPP + Enzyme N6-(lipoyl)lysine <=> [Dihydrolipoyllysine-residue (2-methylpropanoyl)transferase] S-(3-methylbutanoyl)dihydrolipoyllysine + Thiamin diphosphate (R07602, EC 1.2.4.4). Catalysed by 2-oxoisovalerate dehydrogenase E1 component subunit alpha: Mycsm_01823, Mycsm_04389; 2-oxoisovalerate dehydrogenase E1 component subunit beta: Mycsm_01824, Mycsm_04388; 2-oxoisovalerate dehydrogenase E1 component: Mycsm_02338.
(3) [Dihydrolipoyllysine-residue (2-methylpropanoyl)transferase] S-(3-methylbutanoyl)dihydrolipoyllysine <=> 3-Methylbutanoyl-CoA + Enzyme N6-(dihydrolipoyl)lysine. 3-Methylbutanoyl-CoA + Enzyme N6-(dihydrolipoyl)lysine <=> CoA + [Dihydrolipoyllysine-residue (2-methylpropanoyl)transferase] S-(3-methylbutanoyl)dihydrolipoyllysine (R04097, EC 2.3.1.168). Catalysed by 2-oxoisovalerate dehydrogenase E2 component (dihydrolipoyl transacylase): Mycsm_01825, Mycsm_04387.
(4) Enzyme N6-(dihydrolipoyl)lysine <=> Enzyme N6-(lipoyl)lysine. Reaction R07618 (Mycsm_00516, Mycsm_01826, Mycsm_03597), as in step 6 of module M00009.
(5) From the product of step 3: 3-Methylbutanoyl-CoA <=> 3-Methylcrotonyl-CoA. 3-Methylbutanoyl-CoA + FAD <=> 3-Methylcrotonyl-CoA + FADH2 (R04095, EC 1.3.8.7). Catalysed by acyl-CoA dehydrogenase: Mycsm_00059, Mycsm_00166, Mycsm_00261, Mycsm_00438, Mycsm_01554, Mycsm_01565, Mycsm_01958, Mycsm_04007, Mycsm_04168, Mycsm_04516, Mycsm_04527, Mycsm_04532, Mycsm_04647, Mycsm_04958, Mycsm_05267, Mycsm_06282.
(6) 3-Methylcrotonyl-CoA <=> 3-Methylglutaconyl-CoA. ATP + 3-Methylcrotonyl-CoA + HCO3- <=> ADP + Orthophosphate + 3-Methylglutaconyl-CoA (R04138, EC 6.4.1.4). Catalysed by 3-methylcrotonyl-CoA carboxylase alpha subunit: Mycsm_04393; 3-methylcrotonyl-CoA carboxylase beta subunit: Mycsm_04394.
(7) 3-Methylglutaconyl-CoA <=> (S)-3-Hydroxy-3-methylglutaryl-CoA. Reaction R02085. No gene is listed for this step.
(8) (S)-3-Hydroxy-3-methylglutaryl-CoA <=> Acetoacetate. (S)-3-Hydroxy-3-methylglutaryl-CoA <=> Acetyl-CoA + Acetoacetate (R01360, EC 4.1.3.4). Catalysed by hydroxymethylglutaryl-CoA lyase: Mycsm_01556, Mycsm_01812, Mycsm_04651.

Menaquinone biosynthesis, chorismate (+ polyprenyl-PP) => menaquinol (module M00116, partly present):
(1) Chorismate <=> Isochorismate (R01717, EC 5.4.4.2). Catalysed by isochorismate synthase: Mycsm_01428.
(2) Isochorismate <=> 2-Succinyl-5-enolpyruvyl-6-hydroxy-3-cyclohexene-1-carboxylate. Isochorismate + 2-Oxoglutarate <=> 2-Succinyl-5-enolpyruvyl-6-hydroxy-3-cyclohexene-1-carboxylate + CO2 (R08165, EC 2.2.1.9). Catalysed by 2-succinyl-5-enolpyruvyl-6-hydroxy-3-cyclohexene-1-carboxylate synthase: Mycsm_00680.
(3) 2-Succinyl-5-enolpyruvyl-6-hydroxy-3-cyclohexene-1-carboxylate <=> (1R,6R)-6-Hydroxy-2-succinylcyclohexa-2,4-diene-1-carboxylate. Reaction R08166. No gene is listed for this step.
(4) (1R,6R)-6-Hydroxy-2-succinylcyclohexa-2,4-diene-1-carboxylate <=> 2-Succinylbenzoate. 2-Succinylbenzoate + H2O <=> (1R,6R)-6-Hydroxy-2-succinylcyclohexa-2,4-diene-1-carboxylate (R04031, EC 4.2.1.113). Catalysed by o-succinylbenzoate synthase: Mycsm_00673.
(5) 2-Succinylbenzoate <=> 2-Succinylbenzoyl-CoA. ATP + 2-Succinylbenzoate + CoA <=> AMP + Diphosphate + 2-Succinylbenzoyl-CoA (R04030, EC 6.2.1.26). Catalysed by o-succinylbenzoate---CoA ligase: Mycsm_00653.
(6) 2-Succinylbenzoyl-CoA <=> 1,4-Dihydroxy-2-naphthoyl-CoA. 2-Succinylbenzoyl-CoA <=> 1,4-Dihydroxy-2-naphthoyl-CoA + H2O (R07263, EC 4.1.3.36). Catalysed by naphthoate synthase: Mycsm_00662, Mycsm_04680.
(7) 1,4-Dihydroxy-2-naphthoyl-CoA <=> 1,4-Dihydroxy-2-naphthoate. 1,4-Dihydroxy-2-naphthoyl-CoA + H2O <=> 1,4-Dihydroxy-2-naphthoate + CoA (R07262, EC 3.1.2.28). Catalysed by 1,4-dihydroxy-2-naphthoyl-CoA hydrolase: Mycsm_03278.
(8) 1,4-Dihydroxy-2-naphthoate + all-trans-Polyprenyl diphosphate <=> Demethylmenaquinol. all-trans-Polyprenyl diphosphate + 1,4-Dihydroxy-2-naphthoate <=> Demethylmenaquinol + Diphosphate + CO2 (R10757, EC 2.5.1.74). Catalysed by 1,4-dihydroxy-2-naphthoate polyprenyltransferase: Mycsm_00634.
(9) Demethylmenaquinol <=> Menaquinol. Demethylmenaquinol + S-Adenosyl-L-methionine <=> Menaquinol + S-Adenosyl-L-homocysteine (R09736, EC 2.1.1.163). Catalysed by demethylmenaquinone methyltransferase / 2-methoxy-6-polyprenyl-1,4-benzoquinol methylase: Mycsm_00685.

Methionine biosynthesis, aspartate => homoserine => methionine (module M00017, partly present):
(1) L-Aspartate <=> 4-Phospho-L-aspartate. Reaction R00480 (Mycsm_06037), as in step 1 of module M00016.
(2) 4-Phospho-L-aspartate <=> L-Aspartate 4-semialdehyde. Reaction R02291 (Mycsm_06036), as in step 2 of module M00016.
(3) L-Aspartate 4-semialdehyde <=> L-Homoserine. Reaction R01773 (Mycsm_04729), as in step 3 of module M00018. Alternatively: Reaction R01775 (Mycsm_04729), as in step 3 of module M00018.
(4) L-Homoserine <=> O-Succinyl-L-homoserine. Succinyl-CoA + L-Homoserine <=> CoA + O-Succinyl-L-homoserine (R01777, EC 2.3.1.46). Catalysed by homoserine O-acetyltransferase/O-succinyltransferase: Mycsm_00819, Mycsm_01185.
(5) O-Succinyl-L-homoserine <=> L-Cystathionine. O-Succinyl-L-homoserine + L-Cysteine <=> L-Cystathionine + Succinate (R03260, EC 2.5.1.48). Catalysed by cystathionine gamma-synthase: Mycsm_05082.
(6) From the product of step 3: L-Homoserine <=> O-Phospho-L-homoserine. Reaction R01771 (Mycsm_04727), as in step 4 of module M00018.
(7) O-Phospho-L-homoserine <=> L-Cystathionine. Reaction R13363. No gene is listed for this step.
(8) L-Cystathionine <=> L-Homocysteine. Reaction R01286. No gene is listed for this step.
(9) L-Homocysteine <=> L-Methionine. 5-Methyltetrahydrofolate + L-Homocysteine <=> Tetrahydrofolate + L-Methionine (R00946, EC 2.1.1.13). Catalysed by 5-methyltetrahydrofolate--homocysteine methyltransferase: Mycsm_03790.

Tryptophan biosynthesis, chorismate => tryptophan (module M00023, partly present):
(1) Chorismate <=> Anthranilate. Chorismate + Ammonia <=> Anthranilate + Pyruvate + H2O (R00985, EC 4.1.3.27). Catalysed by anthranilate synthase component I: Mycsm_02982. Alternatively: Chorismate + L-Glutamine <=> Anthranilate + Pyruvate + L-Glutamate (R00986, EC 4.1.3.27). Catalysed by anthranilate synthase component I: Mycsm_02982.
(2) Anthranilate <=> N-(5-Phospho-D-ribosyl)anthranilate. N-(5-Phospho-D-ribosyl)anthranilate + Diphosphate <=> Anthranilate + 5-Phospho-alpha-D-ribose 1-diphosphate (R01073, EC 2.4.2.18). Catalysed by anthranilate phosphoribosyltransferase: Mycsm_03894.
(3) N-(5-Phospho-D-ribosyl)anthranilate <=> 1-(2-Carboxyphenylamino)-1-deoxy-D-ribulose 5-phosphate (R03509, EC 5.3.1.24). Catalysed by phosphoribosyl isomerase A: Mycsm_02972.
(4) 1-(2-Carboxyphenylamino)-1-deoxy-D-ribulose 5-phosphate <=> Indoleglycerol phosphate. 1-(2-Carboxyphenylamino)-1-deoxy-D-ribulose 5-phosphate <=> Indoleglycerol phosphate + CO2 + H2O (R03508, EC 4.1.1.48). Catalysed by indole-3-glycerol phosphate synthase: Mycsm_02984.
(5) Indoleglycerol phosphate <=> L-Tryptophan. L-Serine + Indoleglycerol phosphate <=> L-Tryptophan + D-Glyceraldehyde 3-phosphate + H2O (R02722, EC 4.2.1.20). Catalysed by tryptophan synthase alpha chain: Mycsm_02986; tryptophan synthase beta chain: Mycsm_02985.

De novo pyrimidine biosynthesis, glutamine (+ PRPP) => UMP (module M00051, partly present):
(1) L-Glutamine <=> Carbamoyl phosphate. Reaction R00575 (Mycsm_02820, Mycsm_02819), as in step 2 of module M00978.
(2) Carbamoyl phosphate <=> N-Carbamoyl-L-aspartate. Carbamoyl phosphate + L-Aspartate <=> Orthophosphate + N-Carbamoyl-L-aspartate (R01397, EC 2.1.3.2). Catalysed by aspartate carbamoyltransferase catalytic subunit: Mycsm_02816.
(3) N-Carbamoyl-L-aspartate <=> (S)-Dihydroorotate. (S)-Dihydroorotate + H2O <=> N-Carbamoyl-L-aspartate (R01993, EC 3.5.2.3). Catalysed by dihydroorotase: Mycsm_02817.
(4) (S)-Dihydroorotate <=> Orotate. (S)-Dihydroorotate + Quinone <=> Orotate + Hydroquinone (R01868, EC 1.3.5.2). Catalysed by dihydroorotate dehydrogenase: Mycsm_03818.
(5) Orotate + 5-Phospho-alpha-D-ribose 1-diphosphate <=> Orotidine 5'-phosphate. Orotidine 5'-phosphate + Diphosphate <=> Orotate + 5-Phospho-alpha-D-ribose 1-diphosphate (R01870, EC 2.4.2.10). Catalysed by orotate phosphoribosyltransferase: Mycsm_06314.
(6) Orotidine 5'-phosphate <=> UMP. Orotidine 5'-phosphate <=> UMP + CO2 (R00965, EC 4.1.1.23). Catalysed by orotidine-5'-phosphate decarboxylase: Mycsm_02821.

F420 biosynthesis, archaea (module M00378, partly present):
(1) 5-Amino-6-(1-D-ribitylamino)uracil <=> 5-Amino-5-(4-hydroxybenzyl)-6-(D-ribitylimino)-5,6-dihydrouracil. 5-Amino-6-(1-D-ribitylamino)uracil + L-Tyrosine + S-Adenosyl-L-methionine <=> 5-Amino-5-(4-hydroxybenzyl)-6-(D-ribitylimino)-5,6-dihydrouracil + Iminoglycine + L-Methionine + 5'-Deoxyadenosine (R12161, EC 2.5.1.147). Catalysed by FO synthase: Mycsm_04923.
(2) 5-Amino-5-(4-hydroxybenzyl)-6-(D-ribitylimino)-5,6-dihydrouracil <=> 7,8-Didemethyl-8-hydroxy-5-deazariboflavin. 5-Amino-5-(4-hydroxybenzyl)-6-(D-ribitylimino)-5,6-dihydrouracil + S-Adenosyl-L-methionine <=> 7,8-Didemethyl-8-hydroxy-5-deazariboflavin + Ammonia + L-Methionine + 5'-Deoxyadenosine (R12162, EC 4.3.1.32). Catalysed by FO synthase: Mycsm_04923.
(3) New starting compound: (2S)-2-Phospholactate <=> (2S)-Lactyl-2-diphospho-5'-guanosine. (2S)-2-Phospholactate + GTP <=> (2S)-Lactyl-2-diphospho-5'-guanosine + Diphosphate (R09397, EC 2.7.7.68). Catalysed by 2-phospho-L-lactate/phosphoenolpyruvate guanylyltransferase: Mycsm_02262.
(4) (2S)-Lactyl-2-diphospho-5'-guanosine + 7,8-Didemethyl-8-hydroxy-5-deazariboflavin <=> Coenzyme F420-0. 7,8-Didemethyl-8-hydroxy-5-deazariboflavin + (2S)-Lactyl-2-diphospho-5'-guanosine <=> Coenzyme F420-0 + GMP (R09398, EC 2.7.8.28). Catalysed by LPPG:FO 2-phospho-L-lactate transferase: Mycsm_01371.
(5) Coenzyme F420-0 <=> Coenzyme F420-1. Coenzyme F420-0 + GTP + L-Glutamate <=> Coenzyme F420-1 + GDP + Orthophosphate (R09399, EC 6.3.2.31). Catalysed by dehydro coenzyme F420 reductase / coenzyme F420-0:L-glutamate ligase / coenzyme F420-1:gamma-L-glutamate ligase: Mycsm_01370.
(6) Coenzyme F420-1 <=> Coenzyme F420. Coenzyme F420-1 + GTP + L-Glutamate <=> Coenzyme F420 + GDP + Orthophosphate (R09400, EC 6.3.2.34). Catalysed by dehydro coenzyme F420 reductase / coenzyme F420-0:L-glutamate ligase / coenzyme F420-1:gamma-L-glutamate ligase: Mycsm_01370.

Thiamine biosynthesis, prokaryotes, AIR (+ DXP/glycine) => TMP/TPP (module M00895, partly present):
(1) Sulfur-carrier protein <=> Adenylyl-[sulfur-carrier protein]. Reaction R07459. No gene is listed for this step.
(2) Adenylyl-[sulfur-carrier protein] <=> Thiocarboxy-[sulfur-carrier protein]. Reaction R07461. No gene is listed for this step.
(3) New starting compound: Glycine <=> Iminoglycine. Glycine + Oxygen <=> Iminoglycine + Hydrogen peroxide (R07463, EC 1.4.3.19). Catalysed by glycine oxidase: Mycsm_00431.
(4) 1-Deoxy-D-xylulose 5-phosphate + Iminoglycine + Thiocarboxy-[sulfur-carrier protein] <=> 2-[(2R,5Z)-2-Carboxy-4-methylthiazol-5(2H)-ylidene]ethyl phosphate. 1-Deoxy-D-xylulose 5-phosphate + Iminoglycine + Thiocarboxy-[sulfur-carrier protein] <=> 2-[(2R,5Z)-2-Carboxy-4-methylthiazol-5(2H)-ylidene]ethyl phosphate + Sulfur-carrier protein + 2 H2O (R10247, EC 2.8.1.10). Catalysed by thiazole synthase: Mycsm_00433.
(5) 2-[(2R,5Z)-2-Carboxy-4-methylthiazol-5(2H)-ylidene]ethyl phosphate <=> 2-(2-Carboxy-4-methylthiazol-5-yl)ethyl phosphate. Reaction R09977. No gene is listed for this step.
(6) New starting compound: Aminoimidazole ribotide <=> 4-Amino-2-methyl-5-(phosphooxymethyl)pyrimidine. Aminoimidazole ribotide + S-Adenosyl-L-methionine <=> 4-Amino-2-methyl-5-(phosphooxymethyl)pyrimidine + 5'-Deoxyadenosine + L-Methionine + Formate + CO (R03472, EC 4.1.99.17). Catalysed by phosphomethylpyrimidine synthase: Mycsm_00451.
(7) 4-Amino-2-methyl-5-(phosphooxymethyl)pyrimidine <=> 4-Amino-5-hydroxymethyl-2-methylpyrimidine diphosphate. ATP + 4-Amino-2-methyl-5-(phosphooxymethyl)pyrimidine <=> ADP + 4-Amino-5-hydroxymethyl-2-methylpyrimidine diphosphate (R04509, EC 2.7.4.7). Catalysed by hydroxymethylpyrimidine/phosphomethylpyrimidine kinase: Mycsm_00450.
(8) 4-Amino-5-hydroxymethyl-2-methylpyrimidine diphosphate + 2-(2-Carboxy-4-methylthiazol-5-yl)ethyl phosphate <=> Thiamin monophosphate. 4-Amino-5-hydroxymethyl-2-methylpyrimidine diphosphate + 2-(2-Carboxy-4-methylthiazol-5-yl)ethyl phosphate <=> Thiamin monophosphate + Diphosphate + CO2 (R10712, EC 2.5.1.3). Catalysed by thiamine-phosphate pyrophosphorylase: Mycsm_00429.
(9) Thiamin monophosphate <=> Thiamin diphosphate. ATP + Thiamin monophosphate <=> ADP + Thiamin diphosphate (R00617, EC 2.7.4.16). Catalysed by thiamine-monophosphate kinase: Mycsm_02269.

Trehalose biosynthesis, D-glucose-1P => trehalose (module M00565, partly present):
(1) D-Glucose 1-phosphate <=> ADP-glucose. Reaction R00948 (Mycsm_04875), as in step 3 of module M00854.
(2) ADP-glucose <=> Amylose. Reaction R02421. No gene is listed for this step.
(3) Amylose <=> Starch. Reaction R02110 (Mycsm_04629, Mycsm_02205), as in step 5 of module M00854.
(4) Starch <=> Maltodextrin. Starch + n H2O <=> (n+1) Maltodextrin (R11261, EC 3.2.1.68). Catalysed by isoamylase: Mycsm_02946, Mycsm_06296.
(5) Maltodextrin <=> 1-alpha-D-[(1->4)-alpha-D-Glucosyl](n-1)-alpha-D-glucopyranoside (R01824, EC 5.4.99.15). Catalysed by (1->4)-alpha-D-glucan 1-alpha-D-glucosylmutase: Mycsm_02945.
(6) 1-alpha-D-[(1->4)-alpha-D-Glucosyl](n-1)-alpha-D-glucopyranoside <=> alpha,alpha-Trehalose. 1-alpha-D-[(1->4)-alpha-D-Glucosyl](n-1)-alpha-D-glucopyranoside + H2O <=> alpha,alpha-Trehalose + Maltodextrin (R11256, EC 3.2.1.141). Catalysed by maltooligosyltrehalose trehalohydrolase: Mycsm_02944.

Betaine degradation, bacteria, betaine => pyruvate (module M00975, partly present):
(1) Betaine <=> N,N-Dimethylglycine. Reaction R13016. No gene is listed for this step.
(2) N,N-Dimethylglycine <=> Sarcosine. N,N-Dimethylglycine + Tetrahydrofolate + Oxygen <=> Sarcosine + 5,10-Methylenetetrahydrofolate + Hydrogen peroxide (R01564, EC 1.5.3.10). Catalysed by dimethylglycine oxidase: Mycsm_03756.
(3) Sarcosine <=> Glycine. Sarcosine + H2O + Oxygen <=> Glycine + Formaldehyde + Hydrogen peroxide (R00610, EC 1.5.3.1). Catalysed by sarcosine oxidase, subunit alpha: Mycsm_03761; sarcosine oxidase, subunit beta: Mycsm_03763; sarcosine oxidase, subunit delta: Mycsm_03762; sarcosine oxidase, subunit gamma: Mycsm_03760. Alternatively: Sarcosine + Tetrahydrofolate + Oxygen <=> Glycine + 5,10-Methylenetetrahydrofolate + Hydrogen peroxide (R12967, EC 1.5.3.24). Catalysed by sarcosine oxidase, subunit alpha: Mycsm_03761; sarcosine oxidase, subunit beta: Mycsm_03763; sarcosine oxidase, subunit delta: Mycsm_03762; sarcosine oxidase, subunit gamma: Mycsm_03760.
(4) Glycine <=> L-Serine. 5,10-Methylenetetrahydrofolate + Glycine + H2O <=> Tetrahydrofolate + L-Serine (R00945, EC 2.1.2.1). Catalysed by glycine hydroxymethyltransferase: Mycsm_03746, Mycsm_05067.
(5) L-Serine <=> Pyruvate. L-Serine <=> Pyruvate + Ammonia (R00220, EC 4.3.1.17, 4.3.1.19). Catalysed by L-serine dehydratase: Mycsm_00013, Mycsm_03745; threonine dehydratase: Mycsm_00810, Mycsm_02940.

Molybdenum cofactor biosynthesis, GTP => molybdenum cofactor (module M00880, partly present):
(1) GTP <=> (8S)-3',8-Cyclo-7,8-dihydroguanosine 5'-triphosphate. GTP + S-Adenosyl-L-methionine + Reduced acceptor <=> (8S)-3',8-Cyclo-7,8-dihydroguanosine 5'-triphosphate + 5'-Deoxyadenosine + L-Methionine + Acceptor (R09394, EC 4.1.99.22). Catalysed by GTP 3',8-cyclase: Mycsm_05467.
(2) (8S)-3',8-Cyclo-7,8-dihydroguanosine 5'-triphosphate <=> Precursor Z. (8S)-3',8-Cyclo-7,8-dihydroguanosine 5'-triphosphate + H2O <=> Precursor Z + Diphosphate (R11372, EC 4.6.1.17). Catalysed by cyclic pyranopterin monophosphate synthase: Mycsm_05472.
(3) Precursor Z <=> Molybdopterin. Precursor Z + 2 Thiocarboxy-[sulfur-carrier protein] <=> Molybdopterin + 2 Sulfur-carrier protein (R09395, EC 2.8.1.12). Catalysed by molybdopterin synthase catalytic subunit: Mycsm_05470.
(4) Molybdopterin <=> Adenylated molybdopterin. Reaction R09726. No gene is listed for this step.
(5) Adenylated molybdopterin <=> Molybdoenzyme molybdenum cofactor. Adenylated molybdopterin + Molybdate <=> Molybdoenzyme molybdenum cofactor + AMP + H2O (R09735, EC 2.10.1.1). Catalysed by molybdopterin molybdotransferase: Mycsm_00474, Mycsm_05250.

Adenine ribonucleotide degradation, AMP => Urate (module M00958, partly present):
(1) AMP <=> IMP. Reaction R00181. No gene is listed for this step.
(2) IMP <=> Inosine. IMP + H2O <=> Inosine + Orthophosphate (R01126, EC 3.1.3.5). Catalysed by 5'-nucleotidase: Mycsm_02336.
(3) From the substrate of step 1: AMP <=> Adenosine. AMP + H2O <=> Adenosine + Orthophosphate (R00183, EC 3.1.3.5). Catalysed by 5'-nucleotidase: Mycsm_02336.
(4) Adenosine <=> Inosine. Adenosine + H2O <=> Inosine + Ammonia (R01560, EC 3.5.4.4). Catalysed by adenosine deaminase: Mycsm_01209; purine-nucleoside/S-methyl-5'-thioadenosine phosphorylase / adenosine deaminase: Mycsm_03857.
(5) Inosine <=> Hypoxanthine. Inosine + Orthophosphate <=> Hypoxanthine + alpha-D-Ribose 1-phosphate (R01863, EC 2.4.2.1). Catalysed by purine-nucleoside phosphorylase: Mycsm_01282; purine-nucleoside/S-methyl-5'-thioadenosine phosphorylase / adenosine deaminase: Mycsm_03857.
(6) Hypoxanthine <=> Xanthine. Reaction R01768 or R01769. No gene is listed for this step.
(7) Xanthine <=> Urate. Reaction R02103 or R02107. No gene is listed for this step.

Phenylalanine biosynthesis, chorismate => phenylpyruvate => phenylalanine (module M00024, partly present):
(1) Chorismate <=> Prephenate (R01715, EC 5.4.99.5). Catalysed by chorismate mutase: Mycsm_03377, Mycsm_05293.
(2) Prephenate <=> Phenylpyruvate. Prephenate <=> Phenylpyruvate + H2O + CO2 (R01373, EC 4.2.1.51, 4.2.1.91). Catalysed by cyclohexadienyl dehydratase: Mycsm_04763; prephenate dehydratase: Mycsm_06212.
(3) Phenylpyruvate <=> L-Phenylalanine. L-Phenylalanine + 2-Oxoglutarate <=> Phenylpyruvate + L-Glutamate (R00694, EC 2.6.1.9). Catalysed by histidinol-phosphate aminotransferase: Mycsm_01057, Mycsm_02969, Mycsm_06157.

Tyrosine biosynthesis, chorismate => HPP => tyrosine (module M00025, partly present):
(1) Chorismate <=> Prephenate. Reaction R01715 (Mycsm_03377, Mycsm_05293), as in step 1 of module M00024.
(2) Prephenate <=> 3-(4-Hydroxyphenyl)pyruvate. Prephenate + NAD+ <=> 3-(4-Hydroxyphenyl)pyruvate + CO2 + NADH + H+ (R01728, EC 1.3.1.12). Catalysed by prephenate dehydrogenase: Mycsm_06136.
(3) 3-(4-Hydroxyphenyl)pyruvate <=> L-Tyrosine. L-Tyrosine + 2-Oxoglutarate <=> 3-(4-Hydroxyphenyl)pyruvate + L-Glutamate (R00734, EC 2.6.1.9). Catalysed by histidinol-phosphate aminotransferase: Mycsm_01057, Mycsm_02969, Mycsm_06157.

C1-unit interconversion, prokaryotes (module M00140, partly present):
(1) Tetrahydrofolate <=> 5,10-Methylenetetrahydrofolate. Reaction R00945 (Mycsm_03746, Mycsm_05067), as in step 4 of module M00975.
(2) 5,10-Methylenetetrahydrofolate <=> 5,10-Methenyltetrahydrofolate. 5,10-Methylenetetrahydrofolate + NADP+ <=> 5,10-Methenyltetrahydrofolate + NADPH (R01220, EC 1.5.1.5). Catalysed by methylenetetrahydrofolate dehydrogenase (NADP+) / methenyltetrahydrofolate cyclohydrolase: Mycsm_01177.
(3) 5,10-Methenyltetrahydrofolate <=> 10-Formyltetrahydrofolate. 5,10-Methenyltetrahydrofolate + H2O <=> 10-Formyltetrahydrofolate + H+ (R01655, EC 3.5.4.9). Catalysed by methylenetetrahydrofolate dehydrogenase (NADP+) / methenyltetrahydrofolate cyclohydrolase: Mycsm_01177.
(4) 10-Formyltetrahydrofolate <=> Tetrahydrofolate. Reaction R00943. No gene is listed for this step.

Histidine degradation, histidine => N-formiminoglutamate => glutamate (module M00045, partly present):
(1) L-Histidine <=> Urocanate. L-Histidine <=> Urocanate + Ammonia (R01168, EC 4.3.1.3). Catalysed by histidine ammonia-lyase: Mycsm_01707, Mycsm_04785.
(2) Urocanate <=> 4-Imidazolone-5-propanoate. 4-Imidazolone-5-propanoate <=> Urocanate + H2O (R02914, EC 4.2.1.49). Catalysed by urocanate hydratase: Mycsm_01711.
(3) 4-Imidazolone-5-propanoate <=> N-Formimino-L-glutamate. 4-Imidazolone-5-propanoate + H2O <=> N-Formimino-L-glutamate (R02288, EC 3.5.2.7). Catalysed by imidazolonepropionase: Mycsm_01708.
(4) N-Formimino-L-glutamate <=> N-Formyl-L-glutamate. Reaction R02286. No gene is listed for this step.
(5) N-Formyl-L-glutamate <=> L-Glutamate. Reaction R00525. No gene is listed for this step.

Isoleucine biosynthesis, pyruvate => 2-oxobutanoate (module M00535, partly present):
(1) Pyruvate <=> (R)-2-Methylmalate. Reaction R07399. No gene is listed for this step.
(2) (R)-2-Methylmalate <=> 2-Methylmaleate. (R)-2-Methylmalate <=> 2-Methylmaleate + H2O (R03896, EC 4.2.1.35). Catalysed by 3-isopropylmalate/(R)-2-methylmalate dehydratase large subunit: Mycsm_02257; 3-isopropylmalate/(R)-2-methylmalate dehydratase small subunit: Mycsm_02258.
(3) 2-Methylmaleate <=> D-erythro-3-Methylmalate. 2-Methylmaleate + H2O <=> D-erythro-3-Methylmalate (R03898, EC 4.2.1.35). Catalysed by 3-isopropylmalate/(R)-2-methylmalate dehydratase large subunit: Mycsm_02257; 3-isopropylmalate/(R)-2-methylmalate dehydratase small subunit: Mycsm_02258.
(4) D-erythro-3-Methylmalate <=> 2-Oxobutanoate. 2-Oxobutanoate + CO2 + NADH + H+ <=> D-erythro-3-Methylmalate + NAD+ (R00994, EC 1.1.1.85). Catalysed by 3-isopropylmalate dehydrogenase: Mycsm_02248.

Catechol ortho-cleavage, catechol => 3-oxoadipate (module M00568, partly present):
(1) Catechol <=> cis,cis-Muconate. Catechol + Oxygen <=> cis,cis-Muconate (R00817, EC 1.13.11.1). Catalysed by catechol 1,2-dioxygenase: Mycsm_01970.
(2) cis,cis-Muconate <=> (S)-5-Oxo-2,5-dihydrofuran-2-acetate. Reaction R06989. No gene is listed for this step.
(3) (S)-5-Oxo-2,5-dihydrofuran-2-acetate <=> 2-Oxo-2,3-dihydrofuran-5-acetate (R06990, EC 5.3.3.4). Catalysed by muconolactone D-isomerase: Mycsm_01971.
(4) 2-Oxo-2,3-dihydrofuran-5-acetate <=> 3-Oxoadipate. 2-Oxo-2,3-dihydrofuran-5-acetate + H2O <=> 3-Oxoadipate (R02991, EC 3.1.1.24). Catalysed by 3-oxoadipate enol-lactonase: Mycsm_01974.

Thiamine salvage pathway, HMP/HET => TMP (module M00899, partly present):
(1) 5-(2-Hydroxyethyl)-4-methylthiazole <=> 4-Methyl-5-(2-phosphooxyethyl)thiazole. Reaction R04448. No gene is listed for this step.
(2) New starting compound: 4-Amino-5-hydroxymethyl-2-methylpyrimidine <=> 4-Amino-2-methyl-5-(phosphooxymethyl)pyrimidine. ATP + 4-Amino-5-hydroxymethyl-2-methylpyrimidine <=> ADP + 4-Amino-2-methyl-5-(phosphooxymethyl)pyrimidine (R03471, EC 2.7.1.49). Catalysed by hydroxymethylpyrimidine/phosphomethylpyrimidine kinase: Mycsm_00450.
(3) 4-Amino-2-methyl-5-(phosphooxymethyl)pyrimidine <=> 4-Amino-5-hydroxymethyl-2-methylpyrimidine diphosphate. Reaction R04509 (Mycsm_00450), as in step 7 of module M00895.
(4) 4-Amino-5-hydroxymethyl-2-methylpyrimidine diphosphate + 4-Methyl-5-(2-phosphooxyethyl)thiazole <=> Thiamin monophosphate. 4-Amino-5-hydroxymethyl-2-methylpyrimidine diphosphate + 4-Methyl-5-(2-phosphooxyethyl)thiazole <=> Diphosphate + Thiamin monophosphate (R03223, EC 2.5.1.3). Catalysed by thiamine-phosphate pyrophosphorylase: Mycsm_00429.

Polyamine biosynthesis, arginine => agmatine => putrescine => spermidine (module M00133, partly present):
(1) L-Arginine <=> Agmatine. L-Arginine <=> Agmatine + CO2 (R00566, EC 4.1.1.19). Catalysed by arginine decarboxylase: Mycsm_06288.
(2) Agmatine <=> Putrescine. Reaction R01157. No gene is listed for this step.
(3) New starting compound: S-Adenosyl-L-methionine <=> S-Adenosylmethioninamine. Reaction R00178. No gene is listed for this step.
(4) S-Adenosylmethioninamine + Putrescine <=> Spermidine. S-Adenosylmethioninamine + Putrescine <=> 5'-Methylthioadenosine + Spermidine (R01920, EC 2.5.1.16). Catalysed by spermidine synthase: Mycsm_02222.

GABA biosynthesis, eukaryotes, putrescine => GABA (module M00135, partly present):
(1) Putrescine <=> N-Acetylputrescine. Reaction R01156. No gene is listed for this step.
